Pathway: Benzoate degradation - Acinetobacter sp. ASP199
KEGG pathway acaq00362
Organism: Acinetobacter sp. ASP199 (Prokaryotes > Bacteria > other Gammaproteobacteria > Acinetobacter)
The steps and any description are KEGG's general ones. This genome's genes are matched to them by orthology.
Only part of this genome's gene assignments is listed here.
Class: Metabolism > Xenobiotics biodegradation and metabolism

[Catechol ortho-cleavage, catechol => 3-oxoadipate (module M00568, partly present)]
(1) Catechol => cis,cis-Muconate. Catechol + Oxygen <=> cis,cis-Muconate (R00817, EC 1.13.11.1). Catalysed by catechol 1,2-dioxygenase: catA (IHE35_07295).
(2) cis,cis-Muconate <=> (S)-5-Oxo-2,5-dihydrofuran-2-acetate. Reaction R06989.
(3) (S)-5-Oxo-2,5-dihydrofuran-2-acetate <=> 2-Oxo-2,3-dihydrofuran-5-acetate (R06990, EC 5.3.3.4). Catalysed by muconolactone D-isomerase: catC (IHE35_07290).
(4) 2-Oxo-2,3-dihydrofuran-5-acetate => 3-Oxoadipate. Reaction R02991.

[Further reactions]
Cyclohexane-1-carboxylate => trans-4-Hydroxycyclohexanecarboxylate. Cyclohexane-1-carboxylate + 2 Reduced ferredoxin + Oxygen + 2 H+ <=> trans-4-Hydroxycyclohexanecarboxylate + 2 Oxidized ferredoxin + H2O (R13327, EC 1.14.15.40). Catalysed by ferredoxin, 2Fe-2S: fdx (IHE35_06155).
3-Oxoadipate => 3-Oxoadipyl-CoA. Succinyl-CoA + 3-Oxoadipate <=> Succinate + 3-Oxoadipyl-CoA (R02990, EC 2.8.3.6). Catalysed by 3-oxoadipate CoA-transferase, alpha subunit: IHE35_07325.
3-Oxoadipyl-CoA => Succinyl-CoA + Acetyl-CoA. Succinyl-CoA + Acetyl-CoA <=> CoA + 3-Oxoadipyl-CoA (R00829, EC 2.3.1.16, 2.3.1.174). Catalysed by acetyl-CoA acyltransferase: fadA (IHE35_01085); 3-oxoadipyl-CoA thiolase: pcaF (IHE35_07335).
3-Hydroxypimeloyl-CoA => 3-Oxopimeloyl-CoA. 3-Hydroxypimeloyl-CoA + NAD+ <=> 3-Oxopimeloyl-CoA + NADH + H+ (R05305, EC 1.1.1.35). Catalysed by 3-hydroxyacyl-CoA dehydrogenase / enoyl-CoA hydratase / 3-hydroxybutyryl-CoA epimerase / enoyl-CoA isomerase: fadB (IHE35_01090).
3-Oxopimeloyl-CoA => Glutaryl-CoA. 3-Oxopimeloyl-CoA + CoA <=> Glutaryl-CoA + Acetyl-CoA (R05586, EC 2.3.1.16). Catalysed by acetyl-CoA acyltransferase: fadA.
Crotonoyl-CoA => (S)-3-Hydroxybutanoyl-CoA. (S)-3-Hydroxybutanoyl-CoA <=> Crotonoyl-CoA + H2O (R03026, EC 4.2.1.17). Catalysed by 3-hydroxyacyl-CoA dehydrogenase / enoyl-CoA hydratase / 3-hydroxybutyryl-CoA epimerase / enoyl-CoA isomerase: fadB.
Acetoacetyl-CoA => Acetyl-CoA. 2 Acetyl-CoA <=> CoA + Acetoacetyl-CoA (R00238, EC 2.3.1.16). Catalysed by acetyl-CoA acyltransferase: fadA.
Benzoate => (1R,6S)-1,6-Dihydroxycyclohexa-2,4-diene-1-carboxylate. Benzoate + NADH + H+ + Oxygen <=> (1R,6S)-1,6-Dihydroxycyclohexa-2,4-diene-1-carboxylate + NAD+ (R05621, EC 1.14.12.10). Catalysed by benzoate/toluate 1,2-dioxygenase subunit alpha: benA (IHE35_07300); benzoate/toluate 1,2-dioxygenase subunit beta: benB (IHE35_07305).
Benzoate => (1R,6S)-1,6-Dihydroxycyclohexa-2,4-diene-1-carboxylate. Benzoate + NADPH + H+ + Oxygen <=> (1R,6S)-1,6-Dihydroxycyclohexa-2,4-diene-1-carboxylate + NADP+ (R05622, EC 1.14.12.10). Catalysed by benzoate/toluate 1,2-dioxygenase subunit alpha: benA; benzoate/toluate 1,2-dioxygenase subunit beta: benB.

[Modules complete in this genome]
Benzoate degradation, benzoate => catechol / methylbenzoate => methylcatechol (M00551)
